Cardiolipin Biosynthesis CL(i-15:0/i-16:0/i-18:0/23:0) (PW545841)

Organism: Mus musculus
Category: Metabolic
Propagated by homology from PW466148

Reactions among these elements
1. Dihydroxyacetone phosphate + NADH => Glycerol 3-phosphate + NAD; enzyme: Glycerol-3-phosphate dehydrogenase [NAD(+)], cytoplasmic (Gpd1)
2. Isopentadecanoyl-CoA + Glycerol 3-phosphate => Coenzyme A + LysoPA(i-15:0/0:0); enzyme: Glycerol-3-phosphate acyltransferase

Proteins
Glycerol-3-phosphate dehydrogenase [NAD(+)], cytoplasmic (Gpd1, P13707); Glycerol-3-phosphate dehydrogenase [NAD(+)], cytoplasmic (Gpd1, Q5DTS5); 1-Acyl-sn-glycerol-3-phosphate acyltransferase epsilon (Agpat5, Q9D1E8); 1-acyl-sn-glycerol-3-phosphate acyltransferase epsilon (Agpat5, Q8CGN6); Phosphatidate cytidylyltransferase 2 (Cds2, Q99L43); Phosphatidate cytidylyltransferase 2 (Cds2, Q6NSU1); CDP-diacylglycerol--glycerol-3-phosphate 3-phosphatidyltransferase, mitochondrial (Pgs1, Q8BHF7); CDP-diacylglycerol--glycerol-3-phosphate 3-phosphatidyltransferase, mitochondrial (Pgs1, Q8R4R7); Phosphatidylglycerophosphatase and protein-tyrosine phosphatase 1 (Ptpmt1, Q66GT5); Phosphatidylglycerophosphatase and protein-tyrosine phosphatase 1 (Ptpmt1, Q9D622); Glycerol-3-phosphate acyltransferase; Cardiolipin synthase

Genes in the diagram
Gpam, Crls1

Metabolites
CDP-DG(i-15:0/i-16:0); Coenzyme A; Cytidine monophosphate; Cytidine triphosphate; Dihydroxyacetone phosphate; Glycerol 3-phosphate; Hydrogen Ion; Isohexadecanoyl-CoA; Isopentadecanoyl-CoA; LysoPA(i-15:0/0:0); NAD; NADH; PG(16:0/16:0); Phosphate; Pyrophosphate; Water

Description
Cardiolipin (CL) is an important component of the inner mitochondrial membrane where it constitutes about 20% of the total lipid composition. It is essential for the optimal function of numerous enzymes that are involved in mitochondrial energy metabolism (Wikipedia). Cardiolipin biosynthesis occurs mainly in the mitochondria, but there also exists an alternative synthesis route for CDP-diacylglycerol that takes place in the endoplasmic reticulum. This second route may supplement this pathway. All membrane-localized enzymes are coloured dark green in the image. First, dihydroxyacetone phosphate (or glycerone phosphate) from glycolysis is used by the cytosolic enzyme glycerol-3-phosphate dehydrogenase [NAD(+)] to synthesize sn-glycerol 3-phosphate. Second, the mitochondrial outer membrane enzyme glycerol-3-phosphate acyltransferase esterifies an acyl-group to the sn-1 position of sn-glycerol 3-phosphate to form 1-acyl-sn-glycerol 3-phosphate (lysophosphatidic acid or LPA). Third, the enzyme 1-acyl-sn-glycerol-3-phosphate acyltransferase converts LPA into phosphatidic acid (PA or 1,2-diacyl-sn-glycerol 3-phosphate) by esterifying an acyl-group to the sn-2 position of the glycerol backbone. PA is then transferred to the inner mitochondrial membrane to continue cardiolipin synthesis. Fourth, magnesium-dependent phosphatidate cytidylyltransferase catalyzes the conversion of PA into CDP-diacylglycerol. Fifth, CDP-diacylglycerol--glycerol-3-phosphate 3-phosphatidyltransferase synthesizes phosphatidylglycerophosphate (PGP). Sixth, phosphatidylglycerophosphatase and protein-tyrosine phosphatase dephosphorylates PGP to form phosphatidylglycerol (PG). Last, cardiolipin synthase catalyzes the synthesis of cardiolipin by transferring a phosphatidyl group from a second CDP-diacylglycerol to PG. It requires a divalent metal cation cofactor.